One subsystem of bin_006 (David-Lee86/min-com-choc), a genome-scale metabolic model of an organism or community that the file does not name: 3 reactions and 14 genes.

1. Chorismate pyruvatemutase
   chorismate => prephenate  (cytosol)
   Genes: (bin_006_contig46_12937_14058_-) or (bin_006_contig46_11737_12897_+)

2. Prephenate hydro-lyase (decarboxylating)
   H+ + prephenate => 3-phenyl-2-oxopropanoate + H2O + CO2  (cytosol)
   Genes: bin_006_contig46_11737_12897_+

3. L-aspartate:2-oxoglutarate aminotransferase
   L-phenylalanine + 2-oxoglutarate <=> 3-phenyl-2-oxopropanoate + L-glutamate  (cytosol)
   Genes: (bin_006_contig7_4789_4941_-) or (bin_006_contig63_230241_230768_-) or (bin_006_contig7_5411_5938_-) or (bin_006_contig7_4932_5390_-) or (bin_006_contig33_343959_344480_-) or (bin_006_contig63_229762_230220_-) or (bin_006_contig63_229619_229771_-) or (bin_006_contig59_187344_188561_+) or (bin_006_contig64_44375_44911_+) or (bin_006_contig33_344492_344722_-) or (bin_006_contig33_343534_343944_-) or (bin_006_contig64_43997_44188_+)

Subsystem: L-phenylalanine biosynthesis I